One subsystem of 72759.16 (emmamglass/PATHGENN), a genome-scale metabolic model of Staphylococcus aureus: 17 reactions and 15 genes.
The model file names no subsystems; reactions are grouped by the subsystem or pathway that their identifiers have in BiGG, VMH, KEGG or MetaCyc, so a group may be only a fragment of its pathway.
Identifiers like sau:SA0667 are KEGG genes, often of other species, which seem to stand in for this genome's matching genes.

1. 7-carboxy-7-carbaguanine:ammonia ligase (ADP-forming), EC 6.3.4.20
   2-amino-4-oxo-4,7-dihydro-3H-pyrrolo[2,3-d]pyrimidine-5-carboxylate + ATP + NH3 → 7-Cyano-7-deazaguanine + H2O + ADP + Phosphate + H+  (cytosol)
   Genes: sau:SA0667

2. Aminodeoxychorismate Synthase, EC 2.6.1.85
   L-Glutamine + Chorismate ⇌ L-Glutamate + ADC  (cytosol)
   Genes: sau:SA0668 or sav:SAV0714

3. 7,8-dihydrofolate synthetase, EC 6.3.2.12, 6.3.2.17
   Dihydropteroate + ATP + L-Glutamate → ADP + Phosphate + H+ + Dihydrofolate  (cytosol)
   Genes: sau:SA1487

4. Aminodeoxychorismate Lyase, EC 4.1.3.38
   ADC → ABEE + Pyruvate + H+  (cytosol)
   Genes: sau:SA0670

5. (2-amino-4-hydroxy-7,8-dihydropteridin-6-yl)methyl-diphosphate:4-aminobenzoate 2-amino-4-hydroxydihydropteridine-6-methenyltransferase, EC 2.5.1.15
   2-Amino-4-hydroxy-6-hydroxymethyl-7-8-dihydropteridinediphosphate + ABEE → PPi + Dihydropteroate  (cytosol)
   Genes: sau:SA0472

6. 2-Amino-4-hydroxy-6-hydroxymethyl-7,8-dihydropteridine:4-, EC 2.5.1.15
   6-hydroxymethyl dihydropterin + ABEE ⇌ H2O + Dihydropteroate  (cytosol)
   Genes: sau:SA0472

7. Gtp 8,9-Hydrolase, EC 3.5.4.16
   H2O + GTP → Formamidopyrimidine nucleoside triphosphate + H+  (cytosol)
   Genes: gsa:FOC50_08435 or sau:SA0524

8. Formamidopyrimidine Nucleoside Triphosphate Amidohydrolase, EC 3.5.4.16
   H2O + Formamidopyrimidine nucleoside triphosphate ⇌ 2,5-Diaminopyrimidine nucleoside triphosphate + Formate + H+  (cytosol)
   Genes: gsa:FOC50_08435 or sau:SA0524

9. 2,5-Diaminopyrimidine Nucleoside Triphosphate Mutase, EC 3.5.4.16
   2,5-Diaminopyrimidine nucleoside triphosphate ⇌ 2,5-Diamino-6-(5'-triphosphoryl-3',4'-trihydroxy-2'-oxopentyl)- amino-4-oxopyrimidine  (cytosol)
   Genes: gsa:FOC50_08435 or sau:SA0524

10. 2-Amino-4-Hydroxy-6-(Erythro-1,2,3-Trihydroxypropyl) Dihydropteridine Triphosphate Hydrolase, EC 3.5.4.16
   2,5-Diamino-6-(5'-triphosphoryl-3',4'-trihydroxy-2'-oxopentyl)- amino-4-oxopyrimidine → 7,8-Dihydroneopterin 3'-triphosphate + H2O  (cytosol)
   Genes: gsa:FOC50_08435 or sau:SA0524

11. 2-Amino-4-Hydroxy-6-(Erythro-1,2,3-Trihydroxypropyl) Dihydropteridine Triphosphate Phosphohydrolase (Alkaline Optimum), EC 3.1.3.1
   3 H2O + 7,8-Dihydroneopterin 3'-triphosphate → Dihydroneopterin + 3 Phosphate + 2 H+  (cytosol)
   Genes: sau:SA2420 or llm:llmg_1854

12. Dihydroneopterin Aldolase, EC 4.1.2.25
   Dihydroneopterin ⇌ Glycolaldehyde + 6-hydroxymethyl dihydropterin  (cytosol)
   Genes: sau:SA0473

13. 2-amino-4-hydroxy-6-hydroxymethyldihydropteridine diphosphokinase, EC 2.7.6.3
   ATP + 6-hydroxymethyl dihydropterin ⇌ AMP + 2 H+ + 2-Amino-4-hydroxy-6-hydroxymethyl-7-8-dihydropteridinediphosphate  (cytosol)
   Genes: sau:SA0474

14. Dihydroneopterin triphosphate pyrophosphatase, EC 3.6.1.-, 3.6.1.67
   H2O + 7,8-Dihydroneopterin 3'-triphosphate → Dihydroneopterin phosphate + PPi + H+  (cytosol)
   Genes: hpaz:K756_02040

15. 2-Amino-4-Hydroxy-6-(Erythro-1,2,3-Trihydroxypropyl) Dihydropteridine Triphosphate Lyase, EC 4.2.3.12
   7,8-Dihydroneopterin 3'-triphosphate ⇌ Triphosphate + 6-Pyruvoyltetrahydropterin  (cytosol)
   Genes: sau:SA0666

16. 7,8-Dihydroneopterin 3'-Triphosphate Acetaldehyde-Lyase (6-Carboxy-5,6,7,8-Tetrahydropterin And Triphosphate-Forming), EC 4.1.2.50
   H2O + 7,8-Dihydroneopterin 3'-triphosphate ⇌ 2-amino-4-oxo-3,4,5,6,7,8-hexahydropteridine-6-carboxylate + H+ + Acetaldehyde + Triphosphate  (cytosol)
   Genes: sau:SA0666

17. Molybdenum Cofactor Biosynthesis Protein 1, EC 4.1.99.18
   H2O + GTP → 8-amino-2,12,12-trihydroxy-4,4a,5a,6,9,10,11,11a,12,12a-decahydro-[1,3,2]dioxaphosphinino[4',5':5,6]pyrano[3,2-g]pteridine 2-oxide + PPi + H+  (cytosol)
   Genes: sau:SA2063

Genes: sau:SA0667, sau:SA0670, sau:SA1487, sau:SA0668, sav:SAV0714, gsa:FOC50_08435, sau:SA0524, sau:SA0472, sau:SA2420, llm:llmg_1854, sau:SA0473, sau:SA0474, sau:SA2063, hpaz:K756_02040, sau:SA0666

Subsystem: Folate biosynthesis